A KEGG organism pathway
Organism: Rhizobium rhizogenes K599 (Prokaryotes > Bacteria > Alphaproteobacteria > Rhizobium)
The steps and any description are KEGG's general ones. This genome's genes are matched to them by orthology.

## Reactions
  L-Selenocysteine => L-Alanine + Hydrogen selenide. L-Selenocysteine + Reduced acceptor <=> Hydrogen selenide + L-Alanine + Acceptor (R03599, EC 4.4.1.16). Catalysed by cysteine desulfurase / selenocysteine lyase: B0909_03895.
  Selenate => Adenylyl selenate. ATP + Selenate <=> Diphosphate + Adenylyl selenate (R04929, EC 2.7.7.4). Catalysed by sulfate adenylyltransferase subunit 1: cysN (B0909_09390); sulfate adenylyltransferase subunit 2: cysD (B0909_09385).
  L-Selenocystathionine => Selenohomocysteine. L-Selenocystathionine + H2O <=> Selenohomocysteine + Ammonia + Pyruvate (R04941, EC 4.4.1.13). Catalysed by cysteine-S-conjugate beta-lyase: B0909_05100; cysteine-S-conjugate beta-lyase: B0909_16700.
  Selenohomocysteine => L-Selenomethionine. Selenohomocysteine + 5-Methyltetrahydropteroyltri-L-glutamate <=> L-Selenomethionine + Tetrahydropteroyltri-L-glutamate (R09365, EC 2.1.1.13, 2.1.1.14). Catalysed by 5-methyltetrahydrofolate--homocysteine methyltransferase: B0909_02325; 5-methyltetrahydropteroyltriglutamate--homocysteine methyltransferase: B0909_20785.
  L-Selenomethionine => Methaneselenol. L-Selenomethionine + H2O <=> Methaneselenol + Ammonia + 2-Oxobutanoate (R04770, EC 4.4.1.11). Catalysed by methionine-gamma-lyase: B0909_18245.
  L-Selenomethionine => Selenomethionyl-tRNA(Met). ATP + L-Selenomethionine + tRNA(Met) <=> AMP + Diphosphate + Selenomethionyl-tRNA(Met) (R04773, EC 6.1.1.10). Catalysed by methionyl-tRNA synthetase: B0909_06055.
  Selenite => Hydrogen selenide. Hydrogen selenide + 3 NADP+ + 3 H2O <=> Selenite + 3 NADPH + 5 H+ (R03596, EC 1.8.1.9). Catalysed by thioredoxin reductase (NADPH): trxB (B0909_02165).
  Methylselenic acid => Methaneselenol. 2 NADPH + 2 H+ + Methylselenic acid <=> 2 NADP+ + 2 H2O + Methaneselenol (R09372, EC 1.8.1.9). Catalysed by thioredoxin reductase (NADPH): trxB.

This pathway is Selenocompound metabolism - Rhizobium rhizogenes K599.
KEGG pathway aro00450
Class: Metabolism > Metabolism of other amino acids
